One subsystem of GCF_027695885.1 (pascalaldo/bigg_models_data), a genome-scale metabolic model of an organism or community that the file does not name: 3 reactions and 3 genes.
The model file names no subsystems; reactions are grouped by the subsystem or pathway that their identifiers have in BiGG, VMH, KEGG or MetaCyc, so a group may be only a fragment of its pathway.

- L-Malate + Nicotinamide adenine dinucleotide -> CO2 + Nicotinamide adenine dinucleotide - reduced + Pyruvate in the cytosol. Malic enzyme (NAD) (EC 1.1.1.38, 1.1.1.39), encoded by CLOINNGCF_027695885_04135.
- L-Malate + Nicotinamide adenine dinucleotide phosphate -> CO2 + Nicotinamide adenine dinucleotide phosphate - reduced + Pyruvate in the cytosol. Malic enzyme (NADP) (EC 1.1.1.40), encoded by CLOINNGCF_027695885_04135.
- H2O + Diphosphate -> H+ + 2 Phosphate in the cytosol. Inorganic diphosphatase (EC 3.6.1.1), encoded by CLOINNGCF_027695885_04540 or CLOINNGCF_027695885_10340.

Genes: CLOINNGCF_027695885_04135, CLOINNGCF_027695885_04540, CLOINNGCF_027695885_10340

Subsystem: Anaplerotic Reactions